MGYG000309618.gff (ParkinsonLab/ChickenGIT_modeling): D-galactose degradation I (Leloir pathway)
Organism: an organism or community that the file does not name
3 reactions and 1 gene.

1. UDPglucose 4-epimerase (rxn00214_c0), EC 5.1.3.2
   UDP-glucose ⇌ UDP-galactose  (cytosol)
   Genes: MGYG000309618_27_562_1548
   MetaNetX MNXR105057

2. UDP-N-acetyl-D-glucosamine 4-epimerase (rxn00295_c0), EC 5.1.3.7
   UDP-N-acetylglucosamine ⇌ UDP-N-acetyl-D-galactosamine  (cytosol)
   Genes: MGYG000309618_27_562_1548
   KEGG R00418; MetaNetX MNXR105027

3. dTDPglucose 4-epimerase (rxn02138_c0), EC 5.1.3.2
   dTDPglucose ⇌ dTDP-galactose  (cytosol)
   Genes: MGYG000309618_27_562_1548
   KEGG R02984; MetaNetX MNXR107867